One subsystem of 2702.104 (emmamglass/bacterialvaginosis_interactions), a genome-scale metabolic model of Gardnerella vaginalis: 13 reactions and 8 genes.
The model file names no subsystems; reactions are grouped by the subsystem or pathway that their identifiers have in BiGG, VMH, KEGG or MetaCyc, so a group may be only a fragment of its pathway.
Gene identifiers with a prefix, such as gvg:HMPREF0421_20872, appear to be sequence matches in KEGG and can belong to other species.

- Tetrahydrofolate + N-Formyl-GAR + 2 H+ <-> 5-10-Methenyltetrahydrofolate + GAR + H2O in the cytosol. N2-Formyl-N1-(5-phospho-D-ribosyl)glycinamide formyltransferase (EC 2.1.2.2), encoded by gvg:HMPREF0421_20872.
- H+ + 10-Formyltetrahydrofolate <-> H2O + 5-10-Methenyltetrahydrofolate in the cytosol. Methenyltetrahydrofolate Cyclohydrolase (EC 3.5.4.9), encoded by gvg:HMPREF0421_20985.
- NADPH + 5-10-Methenyltetrahydrofolate <-> NADP + 5-10-Methylenetetrahydrofolate in the cytosol. Methylenetetrahydrofolate Dehydrogenase (Nadp+) (EC 1.5.1.5), encoded by gvg:HMPREF0421_20985.
- 5-10-Methylenetetrahydrofolate + NADH + H+ <-> 5-Methyltetrahydrofolate + NAD in the cytosol. 5-Methyltetrahydrofolate:Nad+ Oxidoreductase (EC 1.5.1.20), encoded by gvh:HMPREF9231_0818.
- NADPH + H+ + 5-10-Methylenetetrahydrofolate <-> NADP + 5-Methyltetrahydrofolate in the cytosol. 5,10-methylenetetrahydrofolate reductase (FADH)-(NADP) (EC 1.5.1.20), encoded by gvh:HMPREF9231_0818.
- L-Methionyl-tRNA + 10-Formyltetrahydrofolate <-> N-Formylmethionyl-tRNA + H+ + Tetrahydrofolate in the cytosol. 10-Formyltetrahydrofolate:L-methionyl-tRNA N-formyltransferase (EC 2.1.2.9), encoded by gvh:HMPREF9231_0777 or thep:DYI95_004580 or tmr:Tmar_0918.
- ATP + Formate + Tetrahydrofolate <-> ADP + Phosphate + 10-Formyltetrahydrofolate in the cytosol. Formate--Tetrahydrofolate Ligase (EC 6.3.4.3), encoded by gvg:HMPREF0421_20275.
- Folate + 2 NADPH + 2 H+ <-> 2 NADP + Tetrahydrofolate in the cytosol. 5,6,7,8-Tetrahydrofolate:Nadp+ Oxidoreductase (EC 1.5.1.3), encoded by gvg:HMPREF0421_20548.
- NADP + Tetrahydrofolate <-> NADPH + H+ + Dihydrofolate in the cytosol. 5,6,7,8-tetrahydrofolate:NADP+ oxidoreductase (EC 1.5.1.3), encoded by gvg:HMPREF0421_20548.
- NAD + Dihydrofolate <-> NADH + H+ + Folate in the cytosol. Dihydrofolate:NAD+ oxidoreductase (EC 1.5.1.3), encoded by gvg:HMPREF0421_20548.
- 2 NAD + Tetrahydrofolate <-> 2 NADH + 2 H+ + Folate in the cytosol. 5,6,7,8-Tetrahydrofolate:NAD+ oxidoreductase (EC 1.5.1.3), encoded by gvg:HMPREF0421_20548.
- NADP + Dihydrofolate <-> NADPH + H+ + Folate in the cytosol. Dihydrofolate:NADP+ oxidoreductase (EC 1.5.1.3), encoded by gvg:HMPREF0421_20548.
- NADH + H+ + Dihydrofolate <-> NAD + Tetrahydrofolate in the cytosol. 5,6,7,8-Tetrahydrofolate:NAD+ oxidoreductase (EC 1.5.1.3), encoded by gvg:HMPREF0421_20548.

Subsystem: One carbon pool by folate